Organism: Homo sapiens
Category: Metabolic

Description
A triglyceride (TG, triacylglycerol, TAG, or triacylglyceride) is an ester derived from glycerol and three fatty acids. Triglycerides are the main constituents of body fat in humans and other animals, as well as vegetable fat. They are also present in the blood to enable the bidirectional transference of adipose fat and blood glucose from the liver, and are a major component of human skin oils. (Wikipedia) De novo biosynthesis of triglycerides is also known as the phosphatidic acid pathway, and it is mainly associated with the liver and adipose tissue. All membrane-localized enzymes are coloured dark green in the image. First, dihydroxyacetone phosphate (or glycerone phosphate) from glycolysis is used by the cytosolic enzyme glycerol-3-phosphate dehydrogenase [NAD(+)] to synthesize sn-glycerol 3-phosphate. Second, the mitochondrial outer membrane enzyme glycerol-3-phosphate acyltransferase esterifies an acyl-group to the sn-1 position of sn-glycerol 3-phosphate to form 1-acyl-sn-glycerol 3-phosphate (lysophosphatidic acid or LPA). The next three steps are localized to the endoplasmic reticulum membrane. The enzyme 1-acyl-sn-glycerol-3-phosphate acyltransferase converts LPA into phosphatidic acid (1,2-diacyl-sn-glycerol 3-phosphate) by esterifying an acyl-group to the sn-2 position of the glycerol backbone. Next, magnesium-dependent phosphatidate phosphatase catalyzes the conversion of phosphatidic acid into diacylglycerol. Last, the enzyme diacylglycerol O-acyltransferase synthesizes triacylglycerol from diacylglycerol and a fatty acyl-CoA.

Steps
1. NADH + Dihydroxyacetone phosphate + Hydrogen Ion => NAD + Glycerol 3-phosphate; catalysed by Glycerol-3-phosphate dehydrogenase [NAD(+)], cytoplasmic (GPD1)
2. Eicosanoyl-CoA + Glycerol 3-phosphate => Coenzyme A + LPA(20:0/0:0); catalysed by Glycerol-3-phosphate acyltransferase 1, mitochondrial (GPAM)
3. LPA(20:0/0:0) + Osbondoyl-CoA => Coenzyme A + PA(20:0/22:5(4Z,7Z,10Z,13Z,16Z)); catalysed by 1-acyl-sn-glycerol-3-phosphate acyltransferase alpha (AGPAT1)
4. Water + PA(20:0/22:5(4Z,7Z,10Z,13Z,16Z)) => DG(20:0/22:5(4Z,7Z,10Z,13Z,16Z)/0:0) + Phosphate; catalysed by Phosphatidate phosphatase LPIN1 (LPIN1)
5. DG(20:0/22:5(4Z,7Z,10Z,13Z,16Z)/0:0) + Dihomo-gamma-Linolenoyl-CoA => Coenzyme A + TG(20:0/22:5(4Z,7Z,10Z,13Z,16Z)/20:3(8Z,11Z,14Z)); catalysed by Diacylglycerol O-acyltransferase 1 (DGAT1)

Linked pathways
Glycolysis via Dihydroxyacetone phosphate

Proteins
Glycerol-3-phosphate acyltransferase 1, mitochondrial (GPAM, Q9HCL2); Glycerol-3-phosphate dehydrogenase [NAD(+)], cytoplasmic (GPD1, P21695); 1-acyl-sn-glycerol-3-phosphate acyltransferase alpha (AGPAT1, Q99943); Diacylglycerol O-acyltransferase 1 (DGAT1, O75907); Phosphatidate phosphatase LPIN1 (LPIN1, Q14693)

Metabolites
Coenzyme A; DG(20:0/22:5(4Z,7Z,10Z,13Z,16Z)/0:0); Dihomo-gamma-Linolenoyl-CoA; Dihydroxyacetone phosphate; Eicosanoyl-CoA; Glycerol 3-phosphate; Hydrogen Ion; LPA(20:0/0:0); NAD; NADH; Osbondoyl-CoA; PA(20:0/22:5(4Z,7Z,10Z,13Z,16Z)); Phosphate; TG(20:0/22:5(4Z,7Z,10Z,13Z,16Z)/20:3(8Z,11Z,14Z)); Water

References
PMID 18238778, PMID 21873652, PMID 16214399, PMID 8944226, PMID 24549054, PMID 7772607, PMID 14702039, PMID 17974005

Pathway: De Novo Triacylglycerol Biosynthesis TG(20:0/22:5(4Z,7Z,10Z,13Z,16Z)/20:3(8Z,11Z,14Z)) (SMP0033899, PW034801)